One subsystem of Path2Models BMID000000142754, a genome-scale metabolic model of Mycobacterium sp. MOTT36Y: 14 reactions and 13 genes.
The model assigns no subsystems; reactions are grouped by the KEGG pathway of their KEGG reaction, so a group may be only a fragment of its pathway. Arrows are two-way because the pipeline did not curate directions.

1. 4-(2-carboxyphenyl)-4-oxobutanoyl-CoA dehydratase (cyclizing), EC 4.1.3.36
   H2O + 1,4-dihydroxy-2-naphthoyl-CoA(4-) ⇌ H(+) + 4-(2'-carboxyphenyl)-4-oxobutyryl-CoA  (intracellular)
   Genes: W7S_22570

2. O-Succinylbenzoate:CoA ligase (AMP-forming), EC 6.2.1.26
   diphosphate(3-) + AMP + 4-(2'-carboxyphenyl)-4-oxobutyryl-CoA ⇌ CoA + 2-succinatobenzoate + ATP  (intracellular)
   Genes: W7S_22600

3. (1R,6R)-6-hydroxy-2-succinylcyclohexa-2,4-diene-1-carboxylate hydrolyase (2-succinylbenzoate-forming), EC 4.2.1.113
   2-succinatobenzoate + H2O ⇌ (1R,6R)-2-(3-carboxylatopropanoyl)-6-hydroxycyclohexa-2,4-diene-1-carboxylate  (intracellular)
   Genes: W7S_22525

4. 4-hydroxy-3-polyprenylbenzoate carboxy-lyase, EC 4.1.1.-
   H(+) + 4-Hydroxy-3-polyprenylbenzoate ⇌ CO(2) + 2-Polyprenylphenol  (intracellular)
   Genes: W7S_19835

5. 2-succinyl-5-enolpyruvyl-6-hydroxy-3-cyclohexene-1-carboxylate synthase, EC 2.2.1.9
   H(+) + 2-oxoglutarate + isochorismate(2-) ⇌ CO(2) + 2-succinyl-5-enolpyruvyl-6-hydroxy-3-cyclohexene-1-carboxylate  (intracellular)
   Genes: W7S_22515

6. 3-octaprenyl-4-hydroxybenzoate carboxy-lyase, EC 4.1.1.-
   H(+) + 4-hydroxy-3-octaprenylbenzoate ⇌ CO(2) + 2-octaprenylphenol  (intracellular)
   Genes: W7S_19835

7. all-trans-polyprenyl diphosphate:1,4-dihydroxy-2-naphthoate polyprenyltransferase, EC 2.5.1.74
   1,4-dihydroxy-2-naphthoate + all-trans-Octaprenyl diphosphate ⇌ diphosphate(3-) + CO(2) + 2-Demethylmenaquinone  (intracellular)
   Genes: W7S_22640

8. S-adenosyl-L-methione:demethylmenaquinone methyltransferase, EC 2.1.1.163
   H(+) + S-adenosyl-L-homocysteine + Menaquinone ⇌ S-adenosyl-L-methionine + 2-Demethylmenaquinone  (intracellular)
   Genes: W7S_22495

9. R06859, EC 2.1.1.163
   H(+) + Phylloquinone + S-adenosyl-L-homocysteine ⇌ S-adenosyl-L-methionine + demethylphylloquinone  (intracellular)
   Genes: W7S_22495

10. R06858, EC 2.5.1.-
   1,4-dihydroxy-2-naphthoate + Phytyl diphosphate ⇌ diphosphate(3-) + CO(2) + demethylphylloquinone  (intracellular)
   Genes: W7S_22640

11. R08774, EC 2.1.1.201
   S-adenosyl-L-homocysteine + 2-Polyprenyl-3-methyl-6-methoxy-1,4-benzoquinone ⇌ S-adenosyl-L-methionine + 2-Polyprenyl-6-methoxy-1,4-benzoquinone  (intracellular)
   Genes: W7S_22495

12. methyltransferase, EC 2.1.1.163, 2.1.1.201
   H(+) + S-adenosyl-L-homocysteine + 2-Octaprenyl-3-methyl-6-methoxy-1,4-benzoquinone ⇌ S-adenosyl-L-methionine + 6-methoxy-2-octaprenyl-1,4-benzoquinone  (intracellular)
   Genes: W7S_22495

13. chorismate hydroxymutase, EC 5.4.4.2, 5.4.99.6
   chorismate(2-) ⇌ isochorismate(2-)  (intracellular)
   Genes: W7S_20050 or W7S_07910

14. L-tyrosine:2-oxoglutarate aminotransferase, EC 2.6.1.1, 2.6.1.5, 2.6.1.57, 2.6.1.9
   2-oxoglutarate + L-tyrosine zwitterion ⇌ 3-(4-hydroxyphenyl)pyruvate + L-glutamate  (intracellular)
   Genes: W7S_01250 or W7S_10320 or W7S_15020 or W7S_21540

Genes: W7S_22570, W7S_22600, W7S_22525, W7S_22515, W7S_19835, W7S_20050, W7S_07910, W7S_22495, W7S_22640, W7S_01250, W7S_10320, W7S_15020, W7S_21540

Subsystem: Ubiquinone and other terpenoid-quinone biosynthesis